bin48.mdl (vicru93/Community-scale-metabolic-modelling-in-AD): Glycine, serine and threonine metabolism
Organism: an organism or community that the file does not name
18 reactions and 42 genes.
The model file names no subsystems; reactions are grouped by the subsystem or pathway that their identifiers have in BiGG, VMH, KEGG or MetaCyc, so a group may be only a fragment of its pathway.

reaction | equation | compartment | EC | gene rule | PMID
rxn00337_c0: ATP:L-aspartate 4-phosphotransferase | ATP + L-Aspartate <=> ADP + 4-Phospho-L-aspartate | cytosol | 2.7.2.4 | bin48.fa_assembly.RAST.CDS.1133 and bin48.fa_assembly.RAST.CDS.663 and bin48.fa_assembly.RAST.CDS.1133_mRNA and bin48.fa_assembly.RAST.CDS.2524_mRNA and bin48.fa_assembly.RAST.CDS.2524 | -
rxn01643_c0: L-Aspartate-4-semialdehyde:NADP+ oxidoreductase (phosphorylating) | NADPH + H+ + 4-Phospho-L-aspartate => NADP + Phosphate + L-Aspartate4-semialdehyde | cytosol | 1.2.1.11 | bin48.fa_assembly.RAST.CDS.725 and bin48.fa_assembly.RAST.CDS.725_mRNA | -
rxn01301_c0: L-Homoserine:NAD+ oxidoreductase | NAD + L-Homoserine <=> NADH + H+ + L-Aspartate4-semialdehyde | cytosol | 1.1.1.3 | bin48.fa_assembly.RAST.CDS.663 | -
rxn01302_c0: L-Homoserine:NADP+ oxidoreductase | NADP + L-Homoserine <=> NADPH + H+ + L-Aspartate4-semialdehyde | cytosol | 1.1.1.3 | bin48.fa_assembly.RAST.CDS.663 | -
rxn00420_c0: O-phospho-L-serine phosphohydrolase | H2O + phosphoserine => Phosphate + L-Serine | cytosol | 3.1.3.3 | bin48.fa_assembly.RAST.CDS.1944_mRNA and bin48.fa_assembly.RAST.CDS.2297_mRNA and bin48.fa_assembly.RAST.CDS.2297 and bin48.fa_assembly.RAST.CDS.1944 | -
rxn00692_c0: 5,10-Methylenetetrahydrofolate:glycine hydroxymethyltransferase | H2O + Glycine + 5-10-Methylenetetrahydrofolate <=> L-Serine + Tetrahydrofolate | cytosol | 2.1.2.1 | bin48.fa_assembly.RAST.CDS.963 and bin48.fa_assembly.RAST.CDS.963_mRNA | -
rxn01964_c0: L-serine hydro-lyase [adding 1-C-(indol-3-yl)glycerol 3-phosphate; L-tryptophan and glyceraldehyde-3-phosphate-forming] | L-Serine + Indoleglycerol phosphate => H2O + L-Tryptophan + Glyceraldehyde3-phosphate | cytosol | 4.2.1.20 | bin48.fa_assembly.RAST.CDS.1339 and bin48.fa_assembly.RAST.CDS.1339_mRNA | -
rxn15167_c0: L-serine hydro-lyase (adding homocysteine; L-cystathionine-forming) | L-Serine + Homocysteine <=> H2O + (2R)-2-azaniumyl-4-{[(2R)-2-azaniumyl-2-carboxylatoethyl]sulfanyl}butanoate | cytosol | 4.2.1.22 | bin48.fa_assembly.RAST.CDS.382_mRNA and bin48.fa_assembly.RAST.CDS.382 | -
rxn06600_c0: S-aminomethyldihydrolipoylprotein:(6S)-tetrahydrofolate aminomethyltransferase (ammonia-forming) | Tetrahydrofolate + S-Aminomethyldihydrolipoylprotein => NH3 + 5-10-Methylenetetrahydrofolate + Dihydrolipolprotein | cytosol | 2.1.2.10 | bin48.fa_assembly.RAST.CDS.2952_mRNA and bin48.fa_assembly.RAST.CDS.2953 and bin48.fa_assembly.RAST.CDS.2952 and bin48.fa_assembly.RAST.CDS.2953_mRNA | -
rxn01101_c0: 3-Phospho-D-glycerate:NAD+ 2-oxidoreductase | NAD + 3-Phosphoglycerate <=> NADH + H+ + 3-Phosphonooxypyruvate | cytosol | 1.1.1.95 | bin48.fa_assembly.RAST.CDS.303 and bin48.fa_assembly.RAST.CDS.303_mRNA and bin48.fa_assembly.RAST.CDS.252_mRNA and bin48.fa_assembly.RAST.CDS.252 | -
rxn02914_c0: 3-Phosphoserine:2-oxoglutarate aminotransferase | 2-Oxoglutarate + phosphoserine <=> L-Glutamate + 3-Phosphonooxypyruvate | cytosol | 2.6.1.52 | bin48.fa_assembly.RAST.CDS.753_mRNA and bin48.fa_assembly.RAST.CDS.753 | -
rxn00742_c0: L-cystathionine cysteine-lyase (deaminating; 2-oxobutanoate-forming) | H2O + Cystathionine => NH3 + L-Cysteine + 2-Oxobutyrate | cytosol | 4.4.1.1 | bin48.fa_assembly.RAST.CDS.381_mRNA and bin48.fa_assembly.RAST.CDS.381 | -
rxn00166_c0: D-serine ammonia-lyase | D-Serine => NH3 + Pyruvate | cytosol | 4.3.1.18 | bin48.fa_assembly.RAST.CDS.760 | -
rxn00541_c0: L-threonine acetaldehyde-lyase (glycine-forming) | L-Threonine <=> Glycine + Acetaldehyde | cytosol | 4.1.2.5 | bin48.fa_assembly.RAST.CDS.1702_mRNA and bin48.fa_assembly.RAST.CDS.1702 | -
rxn06377_c0: glycine:lipoylprotein oxidoreductase (decarboxylating and acceptor-aminomethylating) | Glycine + H+ + Lipoylprotein => CO2 + S-Aminomethyldihydrolipoylprotein | cytosol | 1.4.4.2 | (bin48.fa_assembly.RAST.CDS.980 and bin48.fa_assembly.RAST.CDS.980_mRNA) or (bin48.fa_assembly.RAST.CDS.2954 and bin48.fa_assembly.RAST.CDS.2954_mRNA) | -
rxn04142_c0: L-Allothreonine acetaldehyde-lyase | L-Allothreonine <=> Glycine + Acetaldehyde | cytosol | 4.1.2.5, 4.1.2.49, 4.1.2.48 | bin48.fa_assembly.RAST.CDS.1702_mRNA and bin48.fa_assembly.RAST.CDS.1702 | -
rxn00599_c0: Succinyl-CoA:glycine C-succinyl-transferase(decarboxylating) | Glycine + H+ + Succinyl-CoA => CoA + CO2 + 5-Aminolevulinate | cytosol | 2.3.1.37 | - | -
rxn10770_c0: choline dehydrogenase | NAD + Choline <=> NADH + H+ + Betaine aldehyde | cytosol | 1.1.1.1 | bin48.fa_assembly.RAST.CDS.2633_mRNA and bin48.fa_assembly.RAST.CDS.1743 and bin48.fa_assembly.RAST.CDS.1535_mRNA and bin48.fa_assembly.RAST.CDS.1743_mRNA and bin48.fa_assembly.RAST.CDS.1535 and bin48.fa_assembly.RAST.CDS.2633 | -

Genes: bin48.fa_assembly.RAST.CDS.1133, bin48.fa_assembly.RAST.CDS.663, bin48.fa_assembly.RAST.CDS.1133_mRNA, bin48.fa_assembly.RAST.CDS.2524_mRNA, bin48.fa_assembly.RAST.CDS.2524, bin48.fa_assembly.RAST.CDS.963, bin48.fa_assembly.RAST.CDS.963_mRNA, bin48.fa_assembly.RAST.CDS.725, bin48.fa_assembly.RAST.CDS.725_mRNA, bin48.fa_assembly.RAST.CDS.1944_mRNA, bin48.fa_assembly.RAST.CDS.2297_mRNA, bin48.fa_assembly.RAST.CDS.2297, bin48.fa_assembly.RAST.CDS.1944, bin48.fa_assembly.RAST.CDS.980, bin48.fa_assembly.RAST.CDS.980_mRNA, bin48.fa_assembly.RAST.CDS.2954, bin48.fa_assembly.RAST.CDS.2954_mRNA, bin48.fa_assembly.RAST.CDS.303, bin48.fa_assembly.RAST.CDS.303_mRNA, bin48.fa_assembly.RAST.CDS.252_mRNA, bin48.fa_assembly.RAST.CDS.252, bin48.fa_assembly.RAST.CDS.2952_mRNA, bin48.fa_assembly.RAST.CDS.2953, bin48.fa_assembly.RAST.CDS.2952, bin48.fa_assembly.RAST.CDS.2953_mRNA, bin48.fa_assembly.RAST.CDS.381_mRNA, bin48.fa_assembly.RAST.CDS.381, bin48.fa_assembly.RAST.CDS.760, bin48.fa_assembly.RAST.CDS.1702_mRNA, bin48.fa_assembly.RAST.CDS.1702, bin48.fa_assembly.RAST.CDS.2633_mRNA, bin48.fa_assembly.RAST.CDS.1743, bin48.fa_assembly.RAST.CDS.1535_mRNA, bin48.fa_assembly.RAST.CDS.1743_mRNA, bin48.fa_assembly.RAST.CDS.1535, bin48.fa_assembly.RAST.CDS.2633, bin48.fa_assembly.RAST.CDS.1339, bin48.fa_assembly.RAST.CDS.1339_mRNA, bin48.fa_assembly.RAST.CDS.753_mRNA, bin48.fa_assembly.RAST.CDS.753, bin48.fa_assembly.RAST.CDS.382_mRNA, bin48.fa_assembly.RAST.CDS.382